One subsystem of iMM904 (cselig/COBRApy_tools), a genome-scale metabolic model of Saccharomyces cerevisiae S288C: 63 reactions and 21 genes.

- H2O + Sphinganine 1 phosphate => Phosphate + Sphinganine in the endoplasmic_Reticulum. sphingoid base phosphate phosphatase sphinganine 1 phosphatase endoplasmic reticulum (EC 3.1.3, 3.1.3.-, 3.1.3.4), encoded by LCB3 [YJL134W] or YSR3 [YKR053C].
- Sphinganine + tetracosanoyl CoA n C240CoA => Ceramide 1 Sphinganinen C240 + Coenzyme A + H in the endoplasmic_Reticulum. Ceramide 1 synthase 24C endoplasmic reticular, encoded by LAG1 [YHL003C] or LAC1 [YKL008C] or YDC1 [YPL087W].
- Ceramide 1 Sphinganinen C240 + Coenzyme A + H => Sphinganine + tetracosanoyl CoA n C240CoA in the endoplasmic_Reticulum. alkaline ceramidase ceramide 1 endoplasmic reticulum, encoded by YDC1 [YPL087W].
- Hexacosanoyl CoA n C260CoA + Sphinganine => Ceramide 1 Sphinganinen C260 + Coenzyme A + H in the endoplasmic_Reticulum. Ceramide 1 synthase 26C endoplasmic reticular, encoded by LAG1 [YHL003C] or LAC1 [YKL008C] or YDC1 [YPL087W].
- Ceramide 1 Sphinganinen C260 + Coenzyme A + H => Hexacosanoyl CoA n C260CoA + Sphinganine in the endoplasmic_Reticulum. alkaline ceramidase ceramide 1 endoplasmic reticulum, encoded by YDC1 [YPL087W].
- Hexacosanoyl CoA n C260CoA + Phytosphingosine => Ceramide 2 Phytosphingosinen C260 + Coenzyme A + H in the endoplasmic_Reticulum. Ceramide 2 synthase 26C endoplasmic reticular, encoded by LAG1 [YHL003C] or LAC1 [YKL008C] or YPC1 [YBR183W].
- Ceramide 2 Phytosphingosinen C260 + Coenzyme A + H => Hexacosanoyl CoA n C260CoA + Phytosphingosine in the endoplasmic_Reticulum. alkaline ceramidase ceramide 2 endoplasmic reticulum, encoded by YDC1 [YPL087W] or YPC1 [YBR183W].
- Phytosphingosine + tetracosanoyl CoA n C240CoA => Ceramide 2 Phytosphingosinen C240 + Coenzyme A + H in the endoplasmic_Reticulum. Ceramide 2 synthase 24C endoplasmic reticular, encoded by LAG1 [YHL003C] or LAC1 [YKL008C] or YPC1 [YBR183W].
- Ceramide 2 Phytosphingosinen C240 + Coenzyme A + H => Phytosphingosine + tetracosanoyl CoA n C240CoA in the endoplasmic_Reticulum. alkaline ceramidase ceramide 2 endoplasmic reticulum, encoded by YDC1 [YPL087W] or YPC1 [YBR183W].
- H2O + Phytosphingosine 1 phosphate => Phosphate + Phytosphingosine in the endoplasmic_Reticulum. sphingoid base phosphate phosphatase phytosphingosine 1 phosphate endoplasmic reticulum (EC 3.1.3), encoded by LCB3 [YJL134W] or YSR3 [YKR053C].
- H + Palmitoyl CoA n C160CoA + L Serine => 3 Dehydrosphinganine + CO2 + Coenzyme A in the cytosol. serine C palmitoyltransferase (EC 2.3.1.50), encoded by (LCB2 [YDR062W] and LCB1 [YMR296C]) and TSC3 [YBR058C-A].
- 3 Dehydrosphinganine + H + Nicotinamide adenine dinucleotide phosphate reduced => Nicotinamide adenine dinucleotide phosphate + Sphinganine in the cytosol. 3 Dehydrosphinganine reductase (EC 1.1.1.102), encoded by TSC10 [YBR265W].
- Sphinganine + tetracosanoyl CoA n C240CoA => Ceramide 1 Sphinganinen C240 + Coenzyme A + H in the cytosol. Ceramide 1 synthase 24C, encoded by LAC1 [YKL008C] or LAG1 [YHL003C].
- Ceramide 1 Sphinganinen C240 + H + Nicotinamide adenine dinucleotide phosphate reduced + O2 => Ceramide 2 Phytosphingosinen C240 + H2O + Nicotinamide adenine dinucleotide phosphate in the cytosol. Ceramide 1 hydroxylase 24C, encoded by SUR2 [YDR297W].
- Ceramide 2 Phytosphingosinen C240 + H + Nicotinamide adenine dinucleotide phosphate reduced + O2 => Ceramide 3 Phytosphingosinen C240OH + H2O + Nicotinamide adenine dinucleotide phosphate in the cytosol. Ceramide 3 synthase 24C, encoded by SCS7 [YMR272C].
- Ceramide 3 Phytosphingosinen C240OH + 0.01 phosphatidyl 1D myo inositol yeast specific => 0.01 1 2 Diacylglycerol yeast specific + 0.01 Inositol phosphorylceramide ceramide 3 24C yeast specific in the cytosol. Inositol phosphorylceramide synthase ceramide 3 24C yeast specific, encoded by AUR1 [YKL004W].
- H2O + 0.01 Inositol phosphorylceramide ceramide 3 24C yeast specific => Ceramide 3 Phytosphingosinen C240OH + H + 1D myo Inositol 1 phosphate in the cytosol. inositol phosphorylceramide ceramide 3 24C phospholipase C, encoded by ISC1 [YER019W].
- GDP D mannose + 0.01 Inositol phosphorylceramide ceramide 3 24C yeast specific => GDP + H + 0.01 mannose inositol phosphorylceramide ceramide 3 24C yeast specific in the cytosol. mannose inositol phosphorylceramide synthase ceramide 3 24C yeast specific, encoded by (CSG2 [YBR036C] and SUR1 [YPL057C]) or (CSG2 [YBR036C] and CSH1 [YBR161W]).
- 0.01 mannose inositol phosphorylceramide ceramide 3 24C yeast specific + 0.01 phosphatidyl 1D myo inositol yeast specific => 0.01 1 2 Diacylglycerol yeast specific + 0.01 mannose inositol P 2 ceramide ceramide 3 24C yeast specific in the cytosol. mannose inositol P 2 ceramide synthase ceramide 3 24C yeast specific, encoded by IPT1 [YDR072C].
- H2O + 0.01 mannose inositol P 2 ceramide ceramide 3 24C yeast specific => Ceramide 3 Phytosphingosinen C240OH + H + Mannose inositol P 2 in the cytosol. Mannose inositol P 2 ceramide ceramide 3 24C phospholipase C, encoded by ISC1 [YER019W].
- H2O + 0.01 mannose inositol phosphorylceramide ceramide 3 24C yeast specific => Ceramide 3 Phytosphingosinen C240OH + H + mannose 1D myo Inositol 1 phosphate in the cytosol. Mannose inositol phosphorylceramide ceramide 3 24C phospholipase C, encoded by ISC1 [YER019W].
- Ceramide 2 Phytosphingosinen C240 + 0.01 phosphatidyl 1D myo inositol yeast specific => 0.01 1 2 Diacylglycerol yeast specific + 0.01 Inositol phosphorylceramide ceramide 2 24C yeast specific in the cytosol. Inositol phosphorylceramide synthase ceramide 2 24C yeast specific, encoded by AUR1 [YKL004W].
- H2O + 0.01 Inositol phosphorylceramide ceramide 2 24C yeast specific => Ceramide 2 Phytosphingosinen C240 + H + 1D myo Inositol 1 phosphate in the cytosol. inositol phosphorylceramide ceramide 2 24C phospholipase C, encoded by ISC1 [YER019W].
- GDP D mannose + 0.01 Inositol phosphorylceramide ceramide 2 24C yeast specific => GDP + H + 0.01 mannose inositol phosphorylceramide ceramide 2 24C yeast specific in the cytosol. mannose inositol phosphorylceramide synthase ceramide 2 24C yeast specific, encoded by (CSG2 [YBR036C] and SUR1 [YPL057C]) or (CSG2 [YBR036C] and CSH1 [YBR161W]).
- 0.01 mannose inositol phosphorylceramide ceramide 2 24C yeast specific + 0.01 phosphatidyl 1D myo inositol yeast specific => 0.01 1 2 Diacylglycerol yeast specific + 0.01 mannose inositol P 2 ceramide ceramide 2 24C yeast specific in the cytosol. mannose inositol P 2 ceramide synthase ceramide 2 26C yeast specific, encoded by IPT1 [YDR072C].
- H2O + 0.01 mannose inositol P 2 ceramide ceramide 2 24C yeast specific => Ceramide 2 Phytosphingosinen C240 + H + Mannose inositol P 2 in the cytosol. Mannose inositol P 2 ceramide ceramide 2 24C phospholipase C, encoded by ISC1 [YER019W].
- H2O + 0.01 mannose inositol phosphorylceramide ceramide 2 24C yeast specific => Ceramide 2 Phytosphingosinen C240 + H + mannose 1D myo Inositol 1 phosphate in the cytosol. Mannose inositol phosphorylceramide ceramide 2 24C phospholipase C, encoded by ISC1 [YER019W].
- Ceramide 1 Sphinganinen C240 + H + Nicotinamide adenine dinucleotide phosphate reduced + O2 => Ceramide 2 Sphinganinen C240OH + H2O + Nicotinamide adenine dinucleotide phosphate in the cytosol. Ceramide 2 synthase 24C, encoded by SCS7 [YMR272C].
- Ceramide 1 Sphinganinen C240 + 0.01 phosphatidyl 1D myo inositol yeast specific => 0.01 1 2 Diacylglycerol yeast specific + 0.01 Inositol phosphorylceramide ceramide 1 24C yeast specific in the cytosol. Inositol phosphorylceramide synthase ceramide 1 24C yeast specific, encoded by AUR1 [YKL004W].
- H2O + 0.01 Inositol phosphorylceramide ceramide 1 24C yeast specific => Ceramide 1 Sphinganinen C240 + H + 1D myo Inositol 1 phosphate in the cytosol. inositol phosphorylceramide ceramide 1 24C phospholipase C, encoded by ISC1 [YER019W].
- GDP D mannose + 0.01 Inositol phosphorylceramide ceramide 1 24C yeast specific => GDP + H + 0.01 mannose inositol phosphorylceramide ceramide 1 24C yeast specific in the cytosol. mannose inositiol phophorylceramide synthase ceramide 1 24C yeast specific, encoded by (CSG2 [YBR036C] and SUR1 [YPL057C]) or (CSG2 [YBR036C] and CSH1 [YBR161W]).
- 0.01 mannose inositol phosphorylceramide ceramide 1 24C yeast specific + 0.01 phosphatidyl 1D myo inositol yeast specific => 0.01 1 2 Diacylglycerol yeast specific + 0.01 mannose inositol P 2 ceramide ceramide 1 24C yeast specific in the cytosol. mannose inositol P 2 ceramide synthase ceramide 1 24C yeast specific, encoded by IPT1 [YDR072C].
- H2O + 0.01 mannose inositol P 2 ceramide ceramide 1 24C yeast specific => Ceramide 1 Sphinganinen C240 + H + Mannose inositol P 2 in the cytosol. Mannose inositol P 2 ceramide ceramide 1 24C phospholipase C, encoded by ISC1 [YER019W].
- H2O + 0.01 mannose inositol phosphorylceramide ceramide 1 24C yeast specific => Ceramide 1 Sphinganinen C240 + H + mannose 1D myo Inositol 1 phosphate in the cytosol. Mannose inositol phosphorylceramide ceramide 1 24C phospholipase C, encoded by ISC1 [YER019W].
- Hexacosanoyl CoA n C260CoA + Sphinganine => Ceramide 1 Sphinganinen C260 + Coenzyme A + H in the cytosol. Ceramide 1 synthase 26C, encoded by LAC1 [YKL008C] or LAG1 [YHL003C].
- Ceramide 1 Sphinganinen C260 + H + Nicotinamide adenine dinucleotide phosphate reduced + O2 => Ceramide 2 Phytosphingosinen C260 + H2O + Nicotinamide adenine dinucleotide phosphate in the cytosol. Ceramide 1 hydroxylase 26C, encoded by SUR2 [YDR297W].
- Ceramide 2 Phytosphingosinen C260 + H + Nicotinamide adenine dinucleotide phosphate reduced + O2 => Ceramide 3 Phytosphingosinen C260OH + H2O + Nicotinamide adenine dinucleotide phosphate in the cytosol. Ceramide 3 synthase 26C, encoded by SCS7 [YMR272C].
- Ceramide 3 Phytosphingosinen C260OH + 0.01 phosphatidyl 1D myo inositol yeast specific => 0.01 1 2 Diacylglycerol yeast specific + 0.01 Inositol phosphorylceramide ceramide 3 26C yeast specific in the cytosol. Inositol phosphorylceramide synthase ceramide 3 26C yeast specific, encoded by AUR1 [YKL004W].
- H2O + 0.01 Inositol phosphorylceramide ceramide 3 26C yeast specific => Ceramide 3 Phytosphingosinen C260OH + H + 1D myo Inositol 1 phosphate in the cytosol. inositol phosphorylceramide ceramide 3 26C phospholipase C, encoded by ISC1 [YER019W].
- GDP D mannose + 0.01 Inositol phosphorylceramide ceramide 3 26C yeast specific => GDP + H + 0.01 mannose inositol phosphorylceramide ceramide 3 26C in the cytosol. mannose inositol phosphorylceramide synthase ceramide 3 26C yeast specific, encoded by (CSG2 [YBR036C] and SUR1 [YPL057C]) or (CSG2 [YBR036C] and CSH1 [YBR161W]).
- 0.01 mannose inositol phosphorylceramide ceramide 3 26C + 0.01 phosphatidyl 1D myo inositol yeast specific => 0.01 1 2 Diacylglycerol yeast specific + 0.01 mannose inositol P 2 ceramide ceramide 3 26C yeast specific in the cytosol. mannose inositol P 2 ceramide synthase ceramide 3 26C yeast specific, encoded by IPT1 [YDR072C].
- H2O + 0.01 mannose inositol P 2 ceramide ceramide 3 26C yeast specific => Ceramide 3 Phytosphingosinen C260OH + H + Mannose inositol P 2 in the cytosol. Mannose inositol P 2 ceramide ceramide 3 26C phospholipase C, encoded by ISC1 [YER019W].
- H2O + 0.01 mannose inositol phosphorylceramide ceramide 3 26C => Ceramide 3 Phytosphingosinen C260OH + H + mannose 1D myo Inositol 1 phosphate in the cytosol. Mannose inositol phosphorylceramide ceramide 3 26C phospholipase C, encoded by ISC1 [YER019W].
- Ceramide 2 Phytosphingosinen C260 + 0.01 phosphatidyl 1D myo inositol yeast specific => 0.01 1 2 Diacylglycerol yeast specific + 0.01 Inositol phosphorylceramide ceramide 2 26C yeast specific in the cytosol. Inositol phosphoryceramide synthase ceramide 2 26C yeast specific, encoded by AUR1 [YKL004W].
- H2O + 0.01 Inositol phosphorylceramide ceramide 2 26C yeast specific => Ceramide 2 Phytosphingosinen C260 + H + 1D myo Inositol 1 phosphate in the cytosol. inositol phosphorylceramide ceramide 2 26C phospholipase C, encoded by ISC1 [YER019W].
- GDP D mannose + 0.01 Inositol phosphorylceramide ceramide 2 26C yeast specific => GDP + H + 0.01 mannose inositol phosphorylceramide ceramide 2 26C yeast specific in the cytosol. mannose inositol phosphorylceramide synthase ceramide 2 26C yeast specific, encoded by (CSG2 [YBR036C] and SUR1 [YPL057C]) or (CSG2 [YBR036C] and CSH1 [YBR161W]).
- 0.01 mannose inositol phosphorylceramide ceramide 2 26C yeast specific + 0.01 phosphatidyl 1D myo inositol yeast specific => 0.01 1 2 Diacylglycerol yeast specific + 0.01 mannose inositol P 2 ceramide ceramide 2 26C yeast specific in the cytosol. mannose inositol P 2 ceramide synthase ceramide 2 24C yeast specific, encoded by IPT1 [YDR072C].
- H2O + 0.01 mannose inositol P 2 ceramide ceramide 2 26C yeast specific => Ceramide 2 Phytosphingosinen C260 + H + Mannose inositol P 2 in the cytosol. Mannose inositol P 2 ceramide ceramide 2 26C phospholipase C, encoded by ISC1 [YER019W].
- H2O + 0.01 mannose inositol phosphorylceramide ceramide 2 26C yeast specific => Ceramide 2 Phytosphingosinen C260 + H + mannose 1D myo Inositol 1 phosphate in the cytosol. Mannose inositol phosphorylceramide ceramide 2 26C phospholipase C, encoded by ISC1 [YER019W].
- Ceramide 1 Sphinganinen C260 + H + Nicotinamide adenine dinucleotide phosphate reduced + O2 => Ceramide 2 Sphinganinen C260OH + H2O + Nicotinamide adenine dinucleotide phosphate in the cytosol. Ceramide 2 synthase 26C, encoded by SCS7 [YMR272C].
- Ceramide 1 Sphinganinen C260 + 0.01 phosphatidyl 1D myo inositol yeast specific => 0.01 1 2 Diacylglycerol yeast specific + 0.01 Inositol phosphorylceramide ceramide 1 26C yeast specific in the cytosol. Inositol phosphorylceramide synthase ceramide 1 26C yeast specific, encoded by AUR1 [YKL004W].
- H2O + 0.01 Inositol phosphorylceramide ceramide 1 26C yeast specific => Ceramide 1 Sphinganinen C260 + H + 1D myo Inositol 1 phosphate in the cytosol. inositol phosphorylceramide ceramide 1 26C phospholipase C, encoded by ISC1 [YER019W].
- GDP D mannose + 0.01 Inositol phosphorylceramide ceramide 1 26C yeast specific => GDP + H + 0.01 mannose inositol phosphorylceramide ceramide 1 26C yeast specific in the cytosol. mannose inositol phosphorylceramide synthase ceramide 1 26C yeast specific, encoded by (CSG2 [YBR036C] and SUR1 [YPL057C]) or (CSG2 [YBR036C] and CSH1 [YBR161W]).
- 0.01 mannose inositol phosphorylceramide ceramide 1 26C yeast specific + 0.01 phosphatidyl 1D myo inositol yeast specific => 0.01 1 2 Diacylglycerol yeast specific + 0.01 mannose inositol P 2 ceramide ceramide 1 26C yeast specific in the cytosol. mannose inositol P 2 ceramide synthase ceramide 1 26C yeast specific, encoded by IPT1 [YDR072C].
- H2O + 0.01 mannose inositol P 2 ceramide ceramide 1 26C yeast specific => Ceramide 1 Sphinganinen C260 + H + Mannose inositol P 2 in the cytosol. Mannose inositol P 2 ceramide ceramide 1 26C phospholipase C, encoded by ISC1 [YER019W].
- H2O + 0.01 mannose inositol phosphorylceramide ceramide 1 26C yeast specific => Ceramide 1 Sphinganinen C260 + H + mannose 1D myo Inositol 1 phosphate in the cytosol. Mannose inositol phosphorylceramide ceramide 1 26C phospholipase C, encoded by ISC1 [YER019W].
- H + Nicotinamide adenine dinucleotide phosphate reduced + O2 + Sphinganine => H2O + Nicotinamide adenine dinucleotide phosphate + Phytosphingosine in the cytosol. Phytosphingosine synthesis (EC 1.14.13.169), encoded by SUR2 [YDR297W].
- Phytosphingosine + tetracosanoyl CoA n C240CoA => Ceramide 2 Phytosphingosinen C240 + Coenzyme A + H in the cytosol. Ceramide 2 synthase 24C, encoded by LAC1 [YKL008C] or LAG1 [YHL003C].
- Hexacosanoyl CoA n C260CoA + Phytosphingosine => Ceramide 2 Phytosphingosinen C260 + Coenzyme A + H in the cytosol. Ceramide 2 synthase 26C, encoded by LAC1 [YKL008C] or LAG1 [YHL003C].
- ATP + Phytosphingosine => ADP + H + Phytosphingosine 1 phosphate in the cytosol. sphingolipid long chain base kinase phytosphingosine (EC 2.7.1.91), encoded by LCB4 [YOR171C] or LCB5 [YLR260W].
- Phytosphingosine 1 phosphate => 2 Hydroxy hexadecanal + Ethanolamine phosphate in the cytosol. phytosphingosine phosphate lyase (EC 4.1.2.27), encoded by DPL1 [YDR294C].
- ATP + Sphinganine => ADP + H + Sphinganine 1 phosphate in the cytosol. sphingolipid long chain base kinase sphinganine (EC 2.7.1.91), encoded by LCB5 [YLR260W] or LCB4 [YOR171C].
- Sphinganine 1 phosphate => Ethanolamine phosphate + Hexadecanal in the cytosol. sphinganine phosphate lyase (EC 4.1.2.27), encoded by DPL1 [YDR294C].

Genes: TSC10, YDC1, YPC1, SUR2, LAC1, LAG1, SCS7, ISC1, AUR1, IPT1, CSG2, SUR1, CSH1, DPL1, LCB3, YSR3, LCB2, LCB1, TSC3, LCB5, LCB4

Subsystem: Sphingolipid Metabolism